One subsystem of AGORA2 Bacillus cereus BAG4O 1, a genome-scale metabolic model of Bacillus cereus BAG4O 1, version 2.01: 5 reactions and 4 genes.

1. CMP-N-acetylneuraminate:alpha-N-acetylneuraminyl-2,3-beta-D-galactoside alpha-2,8-N-acetylneuraminyltransferase
   CMP-N-acetyl-beta-neuraminate(2-) + alpha-N-acetylneuraminosyl-(2->3)-beta-D-galactosyl-(1->4)-beta-D-glucosylceramide(1-) <=> CMP + GD3 + proton  (cytosol)
   Genes: IE7_RS20435

2. CMP-N-acetylneuraminate:alpha-N-acetylneuraminyl-2,3-beta-D-galactoside alpha-2,8-N-acetylneuraminyltransferase
   alpha-N-Acetylneuraminyl-2,3-beta-D-galactosyl-R + CMP-N-acetyl-beta-neuraminate(2-) <=> alpha-N-Acetylneuraminyl-2,8-alpha-N-acetylneuraminyl-2,3-beta-D- galactosyl-R + CMP + proton  (cytosol)
   Genes: IE7_RS20435

3. Acylneuraminyl hydrolase
   N-acetylneuraminate + GT1b <=> GQ1 + Water  (cytosol)
   Genes: IE7_RS18295

4. Acylneuraminyl hydrolase
   N-acetylneuraminate + D-galactosyl-N-acylsphingosine + proton <=> N-Acetylneuraminyl-Galactosylceramide + Water  (cytosol)
   Genes: IE7_RS18295

5. D-Galactosyl-N-acetyl-D-galactosaminyl-(N-acetylneuraminyl)-D- galactosyl-D-glucosylceramide galactohydrolase
   ganglioside GM1 + Water <=> N-Acetyl-D-galactosaminyl-1,4-beta-N-acetylneuraminyl-2,3-alpha-D- galactosyl-1,4-beta-D-glucosylceramide + D-Galactose  (cytosol)
   Genes: IE7_RS01055 or IE7_RS01025

Subsystem: N-glycan degradation